EMBL GEMs Photobacterium leiognathi ATCC 25521: Threonine and Lysine Metabolism
Organism: Photobacterium leiognathi ATCC 25521
14 reactions and 18 genes.
The model file names no subsystems; reactions are grouped by the subsystem or pathway that their identifiers have in BiGG, VMH, KEGG or MetaCyc, so a group may be only a fragment of its pathway.

reaction | equation | compartment | EC | gene rule | PMID
Aspartate kinase | L-Aspartate + ATP <-> 4-Phospho-L-aspartate + ADP | cytosol | 2.7.2.4 | WP_008988468.1 or WP_023933497.1 or WP_045063233.1 or WP_045063299.1 | -
Aspartate-semialdehyde dehydrogenase | L-Aspartate 4-semialdehyde + Nicotinamide adenine dinucleotide phosphate + Phosphate <-> 4-Phospho-L-aspartate + H+ + Nicotinamide adenine dinucleotide phosphate - reduced | cytosol | 1.2.1.11 | WP_045062720.1 or WP_045063702.1 | -
L-allo-threonine dehydrogenase | L-Allo-threonine + Nicotinamide adenine dinucleotide phosphate <-> L-2-Amino-3-oxobutanoate + H+ + Nicotinamide adenine dinucleotide phosphate - reduced | cytosol | 1.1.1.381 | WP_023933906.1 or WP_045065346.1 | -
Homoserine dehydrogenase (NADPH) | L-Homoserine + Nicotinamide adenine dinucleotide phosphate <-> L-Aspartate 4-semialdehyde + H+ + Nicotinamide adenine dinucleotide phosphate - reduced | cytosol | 1.1.1.3 | WP_008988468.1 or WP_045063299.1 | -
Dihydrodipicolinate synthase | L-Aspartate 4-semialdehyde + Pyruvate -> 2,3-Dihydrodipicolinate + H+ + 2 H2O | cytosol | - | WP_008986284.1 | -
Dihydrodipicolinate reductase (NADPH) | 2,3-Dihydrodipicolinate + H+ + Nicotinamide adenine dinucleotide phosphate - reduced -> Nicotinamide adenine dinucleotide phosphate + 2,3,4,5-Tetrahydrodipicolinate | cytosol | 1.3.1.26 | WP_008988429.1 | -
Tetrahydrodipicolinate succinylase | H2O + Succinyl-CoA + 2,3,4,5-Tetrahydrodipicolinate -> Coenzyme A + N-Succinyl-2-L-amino-6-oxoheptanedioate | cytosol | 2.3.1.117 | WP_045065880.1 | -
Succinyldiaminopimelate transaminase | 2-Oxoglutarate + N-Succinyl-LL-2,6-diaminoheptanedioate <-> L-Glutamate + N-Succinyl-2-L-amino-6-oxoheptanedioate | cytosol | 2.6.1.17 | WP_045063273.1 | -
Homoserine kinase | ATP + L-Homoserine -> ADP + H+ + O-Phospho-L-homoserine | cytosol | 2.7.1.39 | WP_023931011.1 | -
Threonine synthase | H2O + O-Phospho-L-homoserine -> Phosphate + L-Threonine | cytosol | 4.2.3.1 | WP_045063998.1 | -
Phospho-L-threonine phosphatase (periplasmic) | H2O + L-Threonine O-3-phosphate -> Phosphate + L-Threonine | periplasm | 3.1.3 | WP_045065067.1 | -
Succinyl-diaminopimelate desuccinylase | H2O + N-Succinyl-LL-2,6-diaminoheptanedioate -> LL-2,6-Diaminoheptanedioate + Succinate | cytosol | 3.5.1.18 | WP_045062716.1 | -
Diaminopimelate epimerase | LL-2,6-Diaminoheptanedioate <-> Meso-2,6-Diaminoheptanedioate | cytosol | 5.1.1.7 | WP_023931294.1 | -
Diaminopimelate decarboxylase | Meso-2,6-Diaminoheptanedioate + H+ -> CO2 + L-Lysine | cytosol | 4.1.1.20 | WP_045064471.1 | -